L-selenocysteine biosynthesis I (bacteria) in an organism or community that the file does not name
Subsystem of output_pathwaytools_sf301 (PaulineGHG/aucomana), a genome-scale metabolic model of an organism or community that the file does not name. It holds 3 reactions and 3 genes.

1. selenophosphate synthase (2.7.9.3-RXN)
   H2O + selenide + ATP → selenophosphate + phosphate + AMP  (cytosol)
   Genes: SF1459

2. selenocysteine synthase: L-seryl-tRNA (Ser) selenium transferase (2.9.1.1-RXN)
   selenophosphate + an L-seryl-[tRNAsec] → phosphate + an L-selenocysteinyl-[tRNAsec]  (cytosol)
   Genes: SF3629

3. serine tRNA synthetase (RXN0-2161)
   a tRNAsec + L-serine + ATP → an L-seryl-[tRNAsec] + diphosphate + AMP  (cytosol)
   Genes: SF0852